Organism: Saccharomyces cerevisiae S288C
Source: YMDB

## Reactions of these enzymes among the pathway's metabolites
1. PA(14:1(9Z)/15:1(11Z)) + Hydrogen Ion + Cytidine triphosphate => Pyrophosphate + CDP-DG(14:1(9Z)/15:1(11Z)); enzyme: Phosphatidate cytidylyltransferase (CDS1), Phosphatidate cytidylyltransferase, mitochondrial (TAM41)
2. CDP-DG(14:1(9Z)/15:1(11Z)) + Glycerol 3-phosphate => PGP(16:0/16:0) + Hydrogen Ion + Cytidine monophosphate; enzyme: CDP-diacylglycerol--glycerol-3-phosphate 3-phosphatidyltransferase (PGS1)
3. PGP(16:0/16:0) + water => phosphate + PG(16:0/16:0); enzyme: Phosphatidylglycerophosphatase GEP4, mitochondrial (GEP4)
4. PG(16:0/16:0) + CDP-DG(15:1(11Z)/16:1(9Z)) => Cytidine monophosphate + Hydrogen Ion + CL(14:1(9Z)/15:1(11Z)/15:1(11Z)/16:1(9Z)); enzyme: Cardiolipin synthase (CRD1)
5. CL(14:1(9Z)/15:1(11Z)/15:1(11Z)/16:1(9Z)) => 1-MLCL(0:0/16:0/16:0/16:0); enzyme: Cld1p (N1P9W4)
6. 2-MLCL(16:0/16:0/16:0/0:0) => CL(14:1(9Z)/15:1(11Z)/15:1(11Z)/16:1(9Z)); enzyme: Taz1p (N1NWI7)

## Proteins
Probable 1-acyl-sn-glycerol-3-phosphate acyltransferase (SLC1, YDL052C, P33333); Glycerol-3-phosphate O-acyltransferase 1 (GPT1, YBL011W, P32784); Glycerol-3-phosphate O-acyltransferase 2 (GPT2, YKR067W, P36148); Lysophospholipid acyltransferase (ALE1, YOR175C, Q08548); CDP-diacylglycerol--glycerol-3-phosphate 3-phosphatidyltransferase (PGS1, YCL004W, P25578); Phosphatidate cytidylyltransferase (CDS1, YBR029C, P38221); Cardiolipin synthase (CRD1, YDL142C, Q07560); Lipase 5 (TGL5, YOR081C, Q12043); Lipase 4 (TGL4, YKR089C, P36165); Phosphatidylglycerophosphatase GEP4, mitochondrial (GEP4, YHR100C, P38812); Taz1p (N1NWI7); Cld1p (N1P9W4); Mitochondrial distribution and morphology protein 35 (MDM35, YKL053C-A, O60200); Mitochondrial distribution and morphology protein 10 (MDM10, YAL010C, P18409); Maintenance of mitochondrial morphology protein 1 (MMM1, YLL006W, P41800); Mitochondrial distribution and morphology protein 34 (MDM34, YGL219C, P53083); Phosphatidate cytidylyltransferase, mitochondrial (TAM41, YGR046W, P53230); Protein UPS1, mitochondrial (UPS1, YLR193C, Q05776); Lysophosphatidic acid:oleoyl-CoA acyltransferase 1 (LOA1, YPR139C, Q06508); Mitochondrial distribution and morphology protein 12 (MDM12, YOL009C, Q92328)

## Metabolites
Coenzyme A; Glycerol 3-phosphate; Pyrophosphate; LPA(16:0/0:0); Cytidine triphosphate; Palmityl-CoA; Dihydroxyacetone phosphate; Cytidine monophosphate; NADPH; NADP; hexadec-2-enoyl-CoA; palmitoyl-CoA; hydron; water; phosphate; PA(16:0/16:1(9Z)); CL(14:1(9Z)/15:1(11Z)/15:1(11Z)/16:1(9Z)); 1-MLCL(0:0/16:0/16:0/16:0); 2-MLCL(16:0/16:0/16:0/0:0); CDP-DG(14:1(9Z)/15:1(11Z)); CDP-DG(15:1(11Z)/16:1(9Z)); PA(14:1(9Z)/15:1(11Z)); PGP(16:0/16:0); PG(16:0/16:0); Glycerone phosphate

Pathway: Cardiolipin Biosynthesis CL(14:1(9Z)/15:1(11Z)/15:1(11Z)/16:1(9Z)) (PW010815)